C_saccharolyticum (behzadk/ParaGEM): Alternate Carbon Metabolism
Organism: an organism or community that the file does not name
97 reactions and 102 genes.
The model file names no subsystems; reactions are grouped by the subsystem or pathway that their identifiers have in BiGG, VMH, KEGG or MetaCyc, so a group may be only a fragment of its pathway.

reaction | equation | compartment | EC | gene rule | PMID
5DGLCNR: 5-dehydro-D-gluconate reductase | 5-Dehydro-D-gluconate + H+ + Nicotinamide adenine dinucleotide phosphate - reduced ⇌ D-Gluconate + Nicotinamide adenine dinucleotide phosphate | cytosol | 1.1.1.69 | ADL05418_1 | -
A5PISO: Arabinose-5-phosphate isomerase | D-Ribulose 5-phosphate ⇌ D-Arabinose 5-phosphate | cytosol | 5.3.1.13 | ADL05011_1 | -
AB6PGH: Arbutin 6-phosphate glucohydrolase | Arbutin 6-phosphate + H2O → D-Glucose 6-phosphate + Hydroquinone | cytosol | 3.2.1.86 | ADL04634_1 or ADL06125_1 | -
FRULYSDG: Fructoselysine phosphate deglycase | Fructoselysine Phosphate + H2O ⇌ D-Glucose 6-phosphate + L-Lysine | cytosol | - | ADL06170_1 | -
PGMT: Phosphoglucomutase | D-Glucose 1-phosphate ⇌ D-Glucose 6-phosphate | cytosol | 5.4.2.5 | ADL03454_1 or ADL05099_1 or ADL06361_1 | -
TRE6PS: Alpha,alpha-trehalose-phosphate synthase (UDP-forming) | D-Glucose 6-phosphate + UDPglucose → H+ + Alpha,alpha'-Trehalose 6-phosphate + UDP | cytosol | 2.4.1.15 | - | -
TRE6PH: Trehalose-6-phosphate hydrolase | H2O + Alpha,alpha'-Trehalose 6-phosphate → D-Glucose 6-phosphate + D-Glucose | cytosol | 3.2.1.93 | ADL05887_1 | -
ACM6PH: N-acetylmuramate 6-phosphate hydrolase | N-acetylmuramate 6-phosphate + H2O → N-Acetyl-D-glucosamine 6-phosphate + D-Lactate | cytosol | 4.2.1.126 | ADL06296_1 | -
AGDC: N-acetylglucosamine-6-phosphate deacetylase | N-Acetyl-D-glucosamine 6-phosphate + H2O → Acetate + D-Glucosamine 6-phosphate | cytosol | 3.5.1.25 | ADL03000_1 | -
G6PDA: Glucosamine-6-phosphate deaminase | D-Glucosamine 6-phosphate + H2O → D-Fructose 6-phosphate + Ammonium | cytosol | 3.5.99.6 | ADL02812_1 | -
F6PP: D-fructose 6-phosphate phosphatase | D-Fructose 6-phosphate + H2O → D-Fructose + Phosphate | cytosol | - | ADL05750_1 | -
HEX7: Hexokinase (D-fructose:ATP) | ATP + D-Fructose → ADP + D-Fructose 6-phosphate + H+ | cytosol | 2.7.1.4 | ADL05414_1 | -
MAN6PI: Mannose-6-phosphate isomerase | D-Mannose 6-phosphate ⇌ D-Fructose 6-phosphate | cytosol | 5.3.1.8 | ADL05415_1 or ADL05451_1 or ADL05547_1 | -
AMANAPEr: N-acetylmannosamine 6-phosphate epimerase | N-Acetyl-D-mannosamine 6-phosphate ⇌ N-Acetyl-D-glucosamine 6-phosphate | cytosol | 5.1.3.9 | ADL02734_1 | -
ACNML: N-Acetylneuraminate lyase | N-Acetylneuraminate → N-Acetyl-D-mannosamine + Pyruvate | cytosol | 4.1.3.3 | - | -
AMANK: N-acetyl-D-mannosamine kinase | N-Acetyl-D-mannosamine + ATP → N-Acetyl-D-mannosamine 6-phosphate + ADP + H+ | cytosol | 2.7.1.60 | ADL03700_1 | -
MCITL2: Methylisocitrate lyase | Methylisocitrate ⇌ Pyruvate + Succinate | cytosol | 4.1.3.30 | - | -
ALCD19: Alcohol dehydrogenase (glycerol) | D-Glyceraldehyde + H+ + Nicotinamide adenine dinucleotide - reduced ⇌ Glycerol + Nicotinamide adenine dinucleotide | cytosol | 1.1.1.72 | ADL04413_1 | -
GLYCDx: Glycerol dehydrogenase | Glycerol + Nicotinamide adenine dinucleotide → Dihydroxyacetone + H+ + Nicotinamide adenine dinucleotide - reduced | cytosol | 1.1.1.6 | ADL02857_1 | -
GLYK: Glycerol kinase | ATP + Glycerol → ADP + Glycerol 3-phosphate + H+ | cytosol | 2.7.1.30 | ADL05618_1 or ADL06612_1 | -
G3PD2: Glycerol-3-phosphate dehydrogenase (NADP) | Glycerol 3-phosphate + Nicotinamide adenine dinucleotide phosphate ⇌ Dihydroxyacetone phosphate + H+ + Nicotinamide adenine dinucleotide phosphate - reduced | cytosol | 1.1.1.94 | ADL04674_1 | -
RMPA: Rhamnulose-1-phosphate aldolase | L-Rhamnulose 1-phosphate ⇌ Dihydroxyacetone phosphate + L-Lactaldehyde | cytosol | 4.1.2.19 | ADL03621_1 | -
TGBPA: Tagatose-bisphosphate aldolase | D-Tagatose 1,6-biphosphate ⇌ Dihydroxyacetone phosphate + Glyceraldehyde 3-phosphate | cytosol | 4.1.2.40 | - | -
LCADi: Lactaldehyde dehydrogenase | H2O + L-Lactaldehyde + Nicotinamide adenine dinucleotide → 2 H+ + L-Lactate + Nicotinamide adenine dinucleotide - reduced | cytosol | 1.2.1.22 | ADL04318_1 | -
LCARS: Lacaldehyde reductase (S-propane-1,2-diol forming) | H+ + L-Lactaldehyde + Nicotinamide adenine dinucleotide - reduced ⇌ (S)-Propane-1,2-diol + Nicotinamide adenine dinucleotide | cytosol | 1.1.1.77 | ADL06110_1 | -
G3PT: Glycerol-3-phosphatase | Glycerol 3-phosphate + H2O → Glycerol + Phosphate | cytosol | 3.1.3.21 | ADL05750_1 | -
ALCD4: Alcohol dehydrogenase (butanol) | Nicotinamide adenine dinucleotide + Butanol ⇌ Butanal + H+ + Nicotinamide adenine dinucleotide - reduced | cytosol | 1.1.1, 1.1.1.- | ADL04413_1 or ADL06783_1 | -
ALDD3y: Aldehyde dehydrogenase (propanal, NADP) | H2O + Nicotinamide adenine dinucleotide phosphate + Propanal → 2 H+ + Nicotinamide adenine dinucleotide phosphate - reduced + Propionate (n-C3:0) | cytosol | - | ADL04318_1 | -
ACCOAL: Acetate-CoA ligase (ADP-forming) | ATP + Coenzyme A + Propionate (n-C3:0) → ADP + Phosphate + Propanoyl-CoA | cytosol | 6.2.1.13 | - | -
MCITS: 2-methylcitrate synthase | H2O + Oxaloacetate + Propanoyl-CoA → 2-Methylcitrate + Coenzyme A + H+ | cytosol | 2.3.3.5 | ADL06726_1 | -
POR3b: Pyruvate synthase | 2-Oxobutanoate + Coenzyme A + Ferredoxin (oxidized form 4:2) ⇌ CO2 + H+ + Propanoyl-CoA + Ferredoxin (reduced form 4:2) | cytosol | - | - | -
PTA2: Phosphate acetyltransferase | Phosphate + Propanoyl-CoA → Coenzyme A + Propanoyl phosphate | cytosol | 2.3.1.8 | ADL04447_1 | -
PPAKr: Propionate kinase | ADP + Propanoyl phosphate ⇌ ATP + Propionate (n-C3:0) | cytosol | 2.7.2.15 | ADL04474_1 | -
ALLTAMH: Allantoate amidohydrolase | Allantoate + 2 H+ + 2 H2O → CO2 + 2 Ammonium + (-)-Ureidoglycolate | cytosol | 3.5.3.9 | - | -
ALTRH: Altronate hydrolase | D-Altronate → 2-Dehydro-3-deoxy-D-gluconate + H2O | cytosol | 4.2.1.7 | ADL03709_1 | -
DDGLK: 2-dehydro-3-deoxygluconokinase | 2-Dehydro-3-deoxy-D-gluconate + ATP → 2-Dehydro-3-deoxy-D-gluconate 6-phosphate + ADP + H+ | cytosol | 2.7.1.45 | ADL04251_1 or ADL06710_1 | -
ARABDI: L-fucose isomerase | D Arabinose ⇌ D-Ribulose | cytosol | 5.3.1.3 | ADL04630_1 | -
ARAI: L-arabinose isomerase | L-Arabinose ⇌ L-Ribulose | cytosol | 5.3.1.4 | ADL03306_1 | -
RBK_L1: L-ribulokinase (L-ribulose) | ATP + L-Ribulose → ADP + H+ + L-Ribulose 5-phosphate | cytosol | 2.7.1.16 | ADL04058_1 or ADL04658_1 | -
RBP4E: L-ribulose-phosphate 4-epimerase | L-Ribulose 5-phosphate ⇌ D-Xylulose 5-phosphate | cytosol | 5.1.3.4 | ADL03308_1 | -
BGLA1: 6-phospho-beta-glucosidase | H2O + 6pgg c → D-Glucose 6-phosphate + D-Glucose | cytosol | - | ADL04634_1 or ADL06125_1 | -
CDGUNPD: 3,5-cyclic-nucleotide phosphodiesterase | H2O + Cyclic diguanosine monophosphate → H+ + 5-Phosphoguanylyl(3->5)guanosine | cytosol | - | ADL03009_1 or ADL03586_1 or ADL03863_1 or ADL05041_1 or ADL05070_1 or ADL05890_1 or ADL05967_1 or ADL06393_1 or ADL06429_1 | -
CYTDH: Cytidine hydrolase | Cytidine + H2O → Cytosine + D-Ribose | cytosol | 3.2.2.8 | ADL03129_1 or ADL05805_1 | -
RBK: Ribokinase | ATP + D-Ribose → ADP + H+ + Alpha-D-Ribose 5-phosphate | cytosol | 2.7.1.15 | ADL04479_1 or ADL05800_1 | -
PPM: Phosphopentomutase | Alpha-D-Ribose 1-phosphate ⇌ Alpha-D-Ribose 5-phosphate | cytosol | 5.4.2, 5.4.2.2, 5.4.2.7 | ADL04388_1 or ADL04598_1 or ADL05099_1 | -
R5PP: Ribose 5-phosphate phosphatase | H2O + Alpha-D-Ribose 5-phosphate → Phosphate + D-Ribose | cytosol | - | ADL05750_1 | -
DRBK: Deoxyribokinase | ATP + Deoxyribose → 2-Deoxy-D-ribose 5-phosphate + ADP + H+ | cytosol | 2.7.1.15 | ADL04479_1 or ADL05800_1 or ADL06710_1 | -
DRPA: Deoxyribose-phosphate aldolase | 2-Deoxy-D-ribose 5-phosphate → Acetaldehyde + Glyceraldehyde 3-phosphate | cytosol | 4.1.2.4 | ADL03693_1 or ADL04478_1 | -
ALDD2x: Aldehyde dehydrogenase (acetaldehyde, NAD) | Acetaldehyde + H2O + Nicotinamide adenine dinucleotide → Acetate + 2 H+ + Nicotinamide adenine dinucleotide - reduced | cytosol | 1.2.1.5 | ADL04318_1 | -
ALDD2y: Aldehyde dehydrogenase (acetaldehyde, NADP) | Acetaldehyde + H2O + Nicotinamide adenine dinucleotide phosphate → Acetate + 2 H+ + Nicotinamide adenine dinucleotide phosphate - reduced | cytosol | 1.2.1.5 | ADL04318_1 | -
PPM2: Phosphopentomutase 2 (deoxyribose) | 2-Deoxy-D-ribose 1-phosphate ⇌ 2-Deoxy-D-ribose 5-phosphate | cytosol | 5.4.2.7 | ADL04388_1 | -
FFSD: Beta-fructofuranosidase | H2O + Sucrose 6-phosphate → D-Fructose + D-Glucose 6-phosphate | cytosol | 3.2.1.26 | ADL04981_1 | -
FRUK: Fructose-1-phosphate kinase | ATP + D-Fructose 1-phosphate → ADP + D-Fructose 1,6-bisphosphate + H+ | cytosol | 2.7.1.56 | ADL05009_1 or ADL06485_1 | -
FRULYSE: Fructoselysine 3-epimerase | Psicoselysine ⇌ Fructoselysine | cytosol | - | ADL04064_1 | -
FRULYSK: Fructoselysine Kinase | ATP + Fructoselysine → ADP + Fructoselysine Phosphate + H+ | cytosol | - | ADL04069_1 | -
GALS3: A-galactosidase (melibiose) | H2O + Melibiose → D-Galactose + D-Glucose | cytosol | 3.2.1.22 | ADL02957_1 or ADL03800_1 or ADL06568_1 or ADL06712_1 | -
GALKr: Galactokinase | ATP + D-Galactose ⇌ ADP + Alpha-D-Galactose 1-phosphate + H+ | cytosol | 2.7.1.6 | ADL05734_1 | -
GLTPD: Galactitol-1-phosphate dehydrogenase | Galactitol 1-phosphate + Nicotinamide adenine dinucleotide ⇌ H+ + Nicotinamide adenine dinucleotide - reduced + D-Tagatose 6-phosphate | cytosol | 1.1.1.251, 1.1.1. | ADL04661_1 | -
PFK_2: Phosphofructokinase | ATP + D-Tagatose 6-phosphate → ADP + H+ + D-Tagatose 1,6-biphosphate | cytosol | 2.7.1.56 | ADL03706_1 | -
GUI1: Glucuronate isomerase (D-glucuronate) | D-Glucuronate ⇌ D-Fructuronate | cytosol | 5.3.1.12 | ADL04247_1 | -
MANAO: Mannonate oxidoreductase | D-Mannonate + Nicotinamide adenine dinucleotide ⇌ D-Fructuronate + H+ + Nicotinamide adenine dinucleotide - reduced | cytosol | 1.1.1.57 | ADL04219_1 | -
GUI2: Glucuronate isomerase (D-galacturonate) | D-Galacturonate ⇌ D-Tagaturonate | cytosol | 5.3.1.12 | ADL04247_1 | -
TAGURr: Tagaturonate reductase | D-Altronate + Nicotinamide adenine dinucleotide ⇌ H+ + Nicotinamide adenine dinucleotide - reduced + D-Tagaturonate | cytosol | 1.1.1.58 | ADL03708_1 | -
HPYRRx: Hydroxypyruvate reductase (NADH) | H+ + Hydroxypyruvate + Nicotinamide adenine dinucleotide - reduced → (R)-Glycerate + Nicotinamide adenine dinucleotide | cytosol | 1.1.1.81 | ADL04147_1 or ADL04373_1 or ADL05770_1 | -
INOSR: Ketoinositol reductase | Myo-Inositol + Nicotinamide adenine dinucleotide phosphate ⇌ H+ + Nicotinamide adenine dinucleotide phosphate - reduced + 2-Inosose | cytosol | - | ADL06473_1 | -
LACZ: B-galactosidase | H2O + Lactose → D-Galactose + D-Glucose | cytosol | 3.2.1.23 | ADL04138_1 or ADL04316_1 | -
MMCD: Methylmalonyl-CoA decarboxylase | H+ + (S)-Methylmalonyl-CoA → CO2 + Propanoyl-CoA | cytosol | 4.1.1.9 | - | -
MNNH: D-mannonate hydrolyase | D-Mannonate → 2-Dehydro-3-deoxy-D-gluconate + H2O | cytosol | 4.2.1.8 | ADL04218_1 | -
OBTFL: 2-Oxobutanoate formate lyase | 2-Oxobutanoate + Coenzyme A → Formate + Propanoyl-CoA | cytosol | 2.3.1.54 | (ADL02952_1 and ADL02955_1) or (ADL06528_1 and ADL06529_1) | -
FORCT: Formyl-CoA Transferase | Formyl-CoA + Oxalate ⇌ Formate + Oxalyl-CoA | cytosol | 2.8.3.16 | ADL06448_1 | -
OXCDC: Oxalyl-CoA decarboxylase | H+ + Oxalyl-CoA → CO2 + Formyl-CoA | cytosol | 4.1.1.8 | - | -
PGLYCP: Phosphoglycolate phosphatase | 2-Phosphoglycolate + H2O → Glycolate + Phosphate | cytosol | 3.1.3.18 | ADL04550_1 or ADL04776_1 or ADL04878_1 or ADL05007_1 | -
GLYCTO3: Glycolate oxidase | Glycolate + Menaquinone 8 → Glyoxylate + Menaquinol 8 | cytosol | - | - | -
PMANM: Phosphomannomutase | D-Mannose 1-phosphate ⇌ D-Mannose 6-phosphate | cytosol | 5.4.2.8 | ADL03028_1 or ADL05099_1 or ADL06319_1 | -
MN6PP: Mannose 6-phosphate phosphatase | H2O + D-Mannose 6-phosphate → D-Mannose + Phosphate | cytosol | - | ADL05529_1 or ADL05750_1 | -
HEX4: Hexokinase (D-mannose:ATP) | ATP + D-Mannose → ADP + H+ + D-Mannose 6-phosphate | cytosol | 2.7.1.7 | - | -
RMI: L-rhamnose isomerase | L-Rhamnose ⇌ L-Rhamnulose | cytosol | 5.3.1.14 | ADL03620_1 | -
RMK: Rhamnulokinase | ATP + L-Rhamnulose → ADP + H+ + L-Rhamnulose 1-phosphate | cytosol | 2.7.1.5 | ADL03619_1 | -
SUCR: Sucrose hydrolyzing enzyme | H2O + Sucrose → D-Fructose + D-Glucose | cytosol | 3.2.1.48 | ADL03491_1 or ADL04981_1 | -
UDPG4E: UDPglucose 4-epimerase | UDPglucose ⇌ UDPgalactose | cytosol | 5.1.3.2 | ADL05449_1 or ADL06000_1 or ADL06498_1 | -
URIH: Uridine hydrolase | H2O + Uridine → D-Ribose + Uracil | cytosol | 3.2.2.3 | ADL03129_1 or ADL05805_1 | -
XYLI1: Xylose isomerase | D-Xylose ⇌ D-Xylulose | cytosol | 5.3.1.5 | - | -
XYLK: Xylulokinase | ATP + D-Xylulose → ADP + H+ + D-Xylulose 5-phosphate | cytosol | 2.7.1.17 | ADL03958_1 or ADL04058_1 | -
XYLK2: L-xylulokinase | ATP + L-Xylulose → ADP + H+ + L-Xylulose 5-phosphate | cytosol | 2.7.1.53 | ADL04659_1 | -
X5PL3E: L-xylulose 5-phosphate 3-epimerase | L-Xylulose 5-phosphate → L-Ribulose 5-phosphate | cytosol | 5.1.3.22 | ADL03308_1 or ADL04660_1 | -
AMALT1: Amylomaltase (maltotriose) | Maltose + Maltotriose → D-Glucose + Maltotetraose | cytosol | 2.4.1.25 | ADL06396_1 | -
AMALT2: Amylomaltase (maltotetraose) | Maltose + Maltotetraose → D-Glucose + Maltopentaose | cytosol | 2.4.1.25 | ADL06396_1 | -
AMALT3: Amylomaltase (maltopentaose) | Maltose + Maltopentaose → D-Glucose + Maltohexaose | cytosol | 2.4.1.25 | ADL06396_1 | -
AMALT4: Amylomaltase (maltohexaose) | Maltose + Maltohexaose → D-Glucose + Maltoheptaose | cytosol | 2.4.1.25 | ADL06396_1 | -
MLTG5: Maltodextrin glucosidase (maltoheptaose) | H2O + Maltoheptaose → D-Glucose + Maltohexaose | cytosol | 3.2.1.20 | ADL02770_1 or ADL03491_1 or ADL03800_1 or ADL06568_1 | -
MLTG4: Maltodextrin glucosidase (maltohexaose) | H2O + Maltohexaose → D-Glucose + Maltopentaose | cytosol | 3.2.1.20 | ADL02770_1 or ADL03491_1 or ADL03800_1 or ADL06568_1 | -
MLTG3: Maltodextrin glucosidase (maltopentaose) | H2O + Maltopentaose → D-Glucose + Maltotetraose | cytosol | 3.2.1.74 | ADL02770_1 or ADL03491_1 or ADL03800_1 or ADL06568_1 | -
MLTG2: Maltodextrin glucosidase (maltotetraose) | H2O + Maltotetraose → D-Glucose + Maltotriose | cytosol | - | ADL02770_1 or ADL03491_1 or ADL03800_1 or ADL06568_1 | -
MLTG1: Maltodextrin glucosidase (maltotriose) | H2O + Maltotriose → D-Glucose + Maltose | cytosol | 3.2.1.20 | ADL02770_1 or ADL03491_1 or ADL03800_1 or ADL06568_1 | -
MLTP1: Maltodextrin phosphorylase (maltopentaose) | Maltopentaose + Phosphate ⇌ D-Glucose 1-phosphate + Maltotetraose | cytosol | 2.4.1.1 | ADL03645_1 | -
MLTP2: Maltodextrin phosphorylase (maltohexaose) | Maltohexaose + Phosphate ⇌ D-Glucose 1-phosphate + Maltopentaose | cytosol | 2.4.1.1 | ADL03645_1 | -
MLTP3: Maltodextrin phosphorylase (maltoheptaose) | Maltoheptaose + Phosphate ⇌ D-Glucose 1-phosphate + Maltohexaose | cytosol | 2.4.1.1 | ADL03645_1 | -

Genes: ADL05418_1, ADL05011_1, ADL04634_1, ADL06125_1, ADL06296_1, ADL03000_1, ADL04413_1, ADL06783_1, ADL04318_1, ADL03709_1, ADL06396_1, ADL02734_1, ADL03700_1, ADL04630_1, ADL03306_1, ADL03009_1, ADL03586_1, ADL03863_1, ADL05041_1, ADL05070_1, ADL05890_1, ADL05967_1, ADL06393_1, ADL06429_1, ADL03129_1, ADL05805_1, ADL04251_1, ADL06710_1, ADL04479_1, ADL05800_1, ADL03693_1, ADL04478_1, ADL05750_1, ADL04981_1, ADL06448_1, ADL05009_1, ADL06485_1, ADL06170_1, ADL04064_1, ADL04069_1, ADL04674_1, ADL02812_1, ADL05734_1, ADL02957_1, ADL03800_1, ADL06568_1, ADL06712_1, ADL04661_1, ADL02857_1, ADL05618_1, ADL06612_1, ADL04247_1, ADL05414_1, ADL04147_1, ADL04373_1, ADL05770_1, ADL06473_1, ADL04138_1, ADL04316_1, ADL06110_1, ADL05415_1, ADL05451_1, ADL05547_1, ADL04219_1, ADL06726_1, ADL02770_1, ADL03491_1, ADL03645_1, ADL05529_1, ADL04218_1, ADL02952_1, ADL02955_1, ADL06528_1, ADL06529_1, ADL03706_1, ADL04550_1, ADL04776_1, ADL04878_1, ADL05007_1, ADL03454_1, ADL05099_1, ADL06361_1, ADL03028_1, ADL06319_1, ADL04474_1, ADL04388_1, ADL04598_1, ADL04447_1, ADL04058_1, ADL04658_1, ADL03308_1, ADL03620_1, ADL03619_1, ADL03621_1, ADL03708_1, ADL05887_1, ADL05449_1, ADL06000_1, ADL06498_1, ADL04660_1, ADL03958_1, ADL04659_1